# Nitrogen cycle - Burkholderia mallei NCTC 10247
KEGG pathway bmn01310
Organism: Burkholderia mallei NCTC 10247 (Prokaryotes > Bacteria > Betaproteobacteria > Burkholderia)
Derived from the reference map by orthology, which does not show that the pathway is active here.
Class: Pathway map

Dissimilatory nitrate reduction, nitrate => ammonia (module M00530, complete in this genome):
Step 1: Nitrate => Nitrite. Nitrite + Acceptor + H2O <=> Nitrate + Reduced acceptor (R00798, EC 1.7.99.-). Catalysed by nitrate reductase / nitrite oxidoreductase, alpha subunit: narG (BMA10247_1514); nitrate reductase / nitrite oxidoreductase, beta subunit: narH (BMA10247_1515); assimilatory nitrate reductase catalytic subunit: BMA10247_2917; nitrate reductase gamma subunit: narI (BMA10247_1517). Alternatively: Nitrate + Hydroquinone <=> Nitrite + Quinone + H2O (R09497, EC 1.7.5.1). Catalysed by nitrate reductase / nitrite oxidoreductase, alpha subunit: narG; nitrate reductase / nitrite oxidoreductase, beta subunit: narH; nitrate reductase gamma subunit: narI.
Step 2: Nitrite => Ammonia. Ammonia + 3 NAD+ + 2 H2O <=> Nitrite + 3 NADH + 3 H+ (R00787, EC 1.7.1.15, 1.7.1.4). Catalysed by nitrite reductase (NADH) large subunit: nirB-2 (BMA10247_A1249); nitrite reductase (NADH) small subunit: nirD-2 (BMA10247_A1248); nitrite reductase [NAD(P)H] small subunit: nirD-1 (BMA10247_2918); nitrite reductase [NAD(P)H] large subunit: nirB-1 (BMA10247_2919).

Denitrification, nitrate => nitrogen (module M00529, partly present):
Step 1: Nitrate => Nitrite. Reaction R00798 (narG, narH, BMA10247_2917, narI), as in step 1 of module M00530.
Step 2: Nitrite => Nitric oxide. Nitric oxide + H2O + Ferricytochrome c <=> Nitrite + Ferrocytochrome c + H+ (R00783, EC 1.7.2.1). Catalysed by nitrite reductase (NO-forming): BMA10247_A1613, nirK (BMA10247_A1658). Alternatively: Nitric oxide + H2O + Oxidized azurin <=> Nitrite + Reduced azurin + H+ (R00785, EC 1.7.2.1). Catalysed by nitrite reductase (NO-forming): BMA10247_A1613, nirK.
Step 3: Nitric oxide => Nitrous oxide. 2 Nitric oxide + 2 Ferrocytochrome c + 2 H+ <=> Nitrous oxide + 2 Ferricytochrome c + H2O (R00294, EC 1.7.2.5). Catalysed by nitric oxide reductase subunit B: BMA10247_1694.
Step 4: Nitrous oxide => Nitrogen. Reaction R02804. No gene is listed for this step.

Modules complete in this genome:
- Assimilatory nitrate reduction, nitrate => ammonia (M00531)
- Dissimilatory nitrate reduction, nitrate => ammonia (M00530)
